Streptomyces_coelicolor_A3(2)_SEED_model (yw595/SEED): pyrimidine conversions
Organism: Streptomyces coelicolor A3(2)
27 reactions and 18 genes.

1. 2',3'-Cyclic UMP 3'-nucleotidohydrolase, EC 3.1.4.16
   H2O + 2',3'-Cyclic UMP → 3'-UMP  (cytosol)
   Genes: peg.1981

2. ATP:CMP phosphotransferase, EC 2.7.4.14, 2.7.4.25
   ATP + CMP ⇌ ADP + CDP  (cytosol)
   Genes: peg.1727

3. ATP:nucleoside-diphosphate phosphatransferase, EC 2.7.4.6
   ATP + CDP ⇌ ADP + CTP  (cytosol)
   Genes: peg.2577

4. UTP:ammonia ligase(ADP-forming), EC 6.3.4.2
   ATP + NH3 + UTP ⇌ ADP + Phosphate + CTP + 2 H+  (cytosol)
   Genes: peg.1743

5. CTP aminohydrolase, EC 3.5.4.13
   H2O + CTP + H+ → NH3 + UTP  (cytosol)
   Genes: peg.3635

6. ATP:nucleoside-diphosphate phosphatransferase, EC 2.7.4.6
   ATP + UDP ⇌ ADP + UTP  (cytosol)
   Genes: peg.2577

7. UTP:ammonia ligase(ADP-forming), EC 6.3.4.2
   H2O + ATP + L-Glutamine + UTP → ADP + Phosphate + L-Glutamate + CTP + 2 H+  (cytosol)
   Genes: peg.1743

8. ATP:nucleoside-diphosphate phosphatransferase, EC 2.7.4.6
   ATP + IDP ⇌ ADP + ITP  (cytosol)
   Genes: peg.2577

9. 2'-Deoxycytidine 5'-monophosphate phosphohydrolase, EC 3.1.3.5
   H2O + dCMP → Phosphate + H+ + Deoxycytidine  (cytosol)
   Genes: peg.4108

10. Deoxycytidine aminohydrolase, EC 3.5.4.5
   H2O + H+ + Deoxycytidine → NH3 + Deoxyuridine  (cytosol)
   Genes: peg.4844

11. ATP:deoxyuridine 5'-phosphotransferase, EC 2.7.1.21
   ATP + Deoxyuridine ⇌ ADP + dUMP  (cytosol)
   Genes: peg.5794

12. deoxyuridine:orthophosphate 2-deoxy-D-ribosyltransferase, EC 2.4.2.1
   Phosphate + H+ + Deoxyuridine ⇌ Uracil + deoxyribose-1-phosphate  (cytosol)
   Genes: peg.4872

13. UMP:pyrophosphate phosphoribosyltransferase, EC 2.4.2.9
   Uracil + PRPP → PPi + UMP  (cytosol)
   Genes: peg.1455

14. Uridine 5'-monophosphate phosphohydrolase, EC 3.1.3.5
   H2O + UMP → Phosphate + H+ + Uridine  (cytosol)
   Genes: peg.4108

15. Thymidine:orthophosphate deoxyribosyltransferase, EC 2.4.2.2, 2.4.2.4
   Phosphate + H+ + Thymidine ⇌ Thymine + deoxyribose-1-phosphate  (cytosol)
   Genes: peg.4845

16. ATP:nucleoside-diphosphate phosphatransferase, EC 2.7.4.6
   ATP + dUDP ⇌ ADP + dUTP  (cytosol)
   Genes: peg.2577

17. 2',3'-Cyclic CMP 3'-nucleotidohydrolase, EC 3.1.4.16
   H2O + 2',3'-Cyclic CMP → 3'-CMP  (cytosol)
   Genes: peg.1981

18. TRDR, EC 1.8.1.9
   NADPH + H+ + trdox ⇌ NADP + trdrd  (cytosol)
   Genes: (peg.1168) or (peg.3847) or (peg.6771) or (peg.7813) or (peg.8077)

19. ATP:CMP phosphotransferase, EC 2.7.4.14, 2.7.4.25
   ATP + dCMP ⇌ ADP + dCDP  (cytosol)
   Genes: peg.1727

20. ATP:nucleoside-diphosphate phosphatransferase, EC 2.7.4.6
   ATP + dCDP ⇌ ADP + dCTP  (cytosol)
   Genes: peg.2577

21. dCTP aminohydrolase, EC 3.5.4.13
   H2O + H+ + dCTP → NH3 + dUTP  (cytosol)
   Genes: peg.3635

22. Cytidine-5'-monophosphate phosphohydrolase, EC 3.1.3.5
   H2O + CMP → Phosphate + H+ + Cytidine  (cytosol)
   Genes: peg.4108

23. Cytidine aminohydrolase, EC 3.5.4.5
   H2O + H+ + Cytidine → NH3 + Uridine  (cytosol)
   Genes: peg.4844

24. ATP:dTMP phosphotransferase, EC 2.7.4.9
   ATP + dTMP ⇌ ADP + dTDP  (cytosol)
   Genes: (peg.3499) or (peg.4930)

25. ATP:nucleoside-diphosphate phosphatransferase, EC 2.7.4.6
   ATP + dTDP ⇌ ADP + TTP  (cytosol)
   Genes: peg.2577

26. ATP:thymidine 5'-phosphotransferase, EC 2.7.1.21
   ATP + Thymidine ⇌ ADP + dTMP  (cytosol)
   Genes: peg.5794

27. Thymidylate 5'-phosphohydrolase, EC 3.1.3.5
   H2O + dTMP → Phosphate + H+ + Thymidine  (cytosol)
   Genes: peg.4108